Path2Models BMID000000141517: Glutathione metabolism
Organism: Francisella tularensis subsp. novicida (strain U112)
13 reactions and 15 genes.
The model assigns no subsystems; reactions are grouped by the KEGG pathway of their KEGG reaction, so a group may be only a fragment of its pathway. Arrows are two-way because the pipeline did not curate directions.

1. (5-Glutamyl)-peptide:amino-acid 5-glutamyltransferase (MNXR48635_i), EC 2.3.2.2
   H2O + R-S-Glutathione <=> H(+) + R-S-Cysteinylglycine + L-glutamate  (intracellular)
   Genes: FTN_1159
   KEGG R03916

2. R04951 (MNXR15854_i), EC 3.4.11.1, 3.4.11.2, 3.4.11.23, 3.4.13.-
   H2O + R-S-Cysteinylglycine <=> S-alkyl-L-cysteine + glycine  (intracellular)
   Genes: FTN_1768 or FTN_0660 or FTN_0780
   KEGG R04951

3. gamma-L-glutamyl-L-cysteine:glycine ligase (ADP-forming) (MNXR2832_i), EC 6.3.2.3
   H(+) + glutathione + ADP + phosphate <=> glycine + ATP + L-gamma-glutamyl-L-cysteinate(1-)  (intracellular)
   Genes: FTN_0804 or MetaCyc_GC4M_803_MONOMER
   KEGG R00497

4. L-glutamate:L-cysteine gamma-ligase (ADP-forming) (MNXR32879_i), EC 6.3.2.2
   H(+) + L-gamma-glutamyl-L-cysteinate(1-) + ADP + phosphate <=> ATP + L-cysteine zwitterion + L-glutamate  (intracellular)
   Genes: FTN_0277 or MetaCyc_GC4M_277_MONOMER
   KEGG R00894

5. L-cysteinylglycine dipeptidase (MNXR718_i), EC 3.4.11.1, 3.4.11.2, 3.4.11.23, 3.4.13.-, 3.4.13.18, 3.4.13.3
   H2O + L-cysteinylglycine <=> glycine + L-cysteine zwitterion  (intracellular)
   Genes: FTN_1768 or FTN_0660 or FTN_0780 or MetaCyc_GC4M_1767_MONOMER
   KEGG R00899

6. glutathione gamma-glutamylaminopeptidase (MNXR31648_i), EC 2.3.2.2, 3.4.11.4, 3.4.19.13
   H2O + glutathione <=> L-cysteinylglycine + L-glutamate  (intracellular)
   Genes: FTN_1159
   KEGG R00494

7. glutathione:L-amino-acid 5-glutamyltransferase (MNXR54737_i), EC 2.3.2.2
   H(+) + an L-amino acid + glutathione <=> 5-L-glutamyl amino acid + L-cysteinylglycine  (intracellular)
   Genes: FTN_1159 or MetaCyc_GC4M_1158_MONOMER
   KEGG R01262

8. (5-L-Glutamyl)-L-amino-acid 5-glutamyltransferase (cyclizing) (MNXR54280_i), EC 2.3.2.4
   H(+) + an L-amino acid + 5-oxo-L-prolinate <=> 5-L-glutamyl amino acid  (intracellular)
   Genes: MetaCyc_GC4M_1158_MONOMER
   KEGG R03749

9. 5-oxo-L-proline amidohydrolase (ATP-hydrolysing) (MNXR33124_i), EC 3.5.2.9
   2 H2O + ATP + 5-oxo-L-prolinate <=> H(+) + ADP + L-glutamate + phosphate  (intracellular)
   KEGG R00251

10. Isocitrate:NADP+ oxidoreductase (decarboxylating) (MNXR31729_i), EC 1.1.1.42
   CO(2) + 2-oxoglutarate + NADPH <=> NADP(+) + isocitrate(3-)  (intracellular)
   Genes: FTN_1434
   KEGG R00267

11. glutathione:NADP+ oxidoreductase (MNXR2826_i), EC 1.6.4.2, 1.8.1.7
   H(+) + glutathione disulfide(2-) + NADPH <=> NADP(+) + 2 glutathione  (intracellular)
   Genes: FTN_0834 or MetaCyc_GC4M_833_MONOMER
   KEGG R00115

12. glutathione:hydrogen-peroxide oxidoreductase (MNXR2828_i), EC 1.11.1.9
   hydrogen peroxide + 2 glutathione <=> glutathione disulfide(2-) + 2 H2O  (intracellular)
   Genes: FTN_0698 or MetaCyc_GC4M_697_MONOMER
   KEGG R00274

13. glutathione:lipid-hydroperoxide oxidoreductase (MNXR59453_i), EC 1.11.1.12
   lipid + glutathione disulfide(2-) + 2 H2O <=> alkyl hydroperoxide + 2 glutathione  (intracellular)
   Genes: MetaCyc_GC4M_697_MONOMER
   KEGG R03167